# De Novo Triacylglycerol Biosynthesis TG(18:3(9Z,12Z,15Z)/22:4(7Z,10Z,13Z,16Z)/24:1(15Z)) (SMP0075995, PW077011)

Organism: Bos taurus
Category: Metabolic

## Summary
A triglyceride (TG, triacylglycerol, TAG, or triacylglyceride) is an ester derived from glycerol and three fatty acids. Triglycerides are the main constituents of body fat in humans and other animals, as well as vegetable fat. They are also present in the blood to enable the bidirectional transference of adipose fat and blood glucose from the liver, and are a major component of human skin oils (Wikipedia). De novo biosynthesis of triglycerides is also known as the phosphatidic acid pathway, and it is mainly associated with the liver and adipose tissue. All membrane-localized enzymes are coloured dark green in the image. First, dihydroxyacetone phosphate (or glycerone phosphate) from glycolysis is used by the cytosolic enzyme glycerol-3-phosphate dehydrogenase [NAD(+)] to synthesize sn-glycerol 3-phosphate. Second, the mitochondrial outer membrane enzyme glycerol-3-phosphate acyltransferase esterifies an acyl-group to the sn-1 position of sn-glycerol 3-phosphate to form 1-acyl-sn-glycerol 3-phosphate (lysophosphatidic acid or LPA). The next three steps are localized to the endoplasmic reticulum membrane. The enzyme 1-acyl-sn-glycerol-3-phosphate acyltransferase converts LPA into phosphatidic acid (1,2-diacyl-sn-glycerol 3-phosphate) by esterifying an acyl-group to the sn-2 position of the glycerol backbone. Next, magnesium-dependent phosphatidate phosphatase catalyzes the conversion of phosphatidic acid into diacylglycerol. Last, the enzyme diacylglycerol O-acyltransferase synthesizes triacylglycerol from diacylglycerol and a fatty acyl-CoA.

## Proteins
Glycerol-3-phosphate dehydrogenase [NAD(+)], cytoplasmic (GPD1, Q5EA88); Dihydroxyacetone phosphate acyltransferase (GNPAT, A4IF87); Lipin 1 (LPIN1, E1BPE8); Diacylglycerol O-acyltransferase 1 (DGAT1, Q8MK44); 1-acyl-sn-glycerol-3-phosphate acyltransferase alpha (AGPAT1, Q95JH2)

## Metabolites
Adrenoyl-CoA; Coenzyme A; DG(18:3(9Z,12Z,15Z)/22:4(7Z,10Z,13Z,16Z)/0:0); Dihydroxyacetone phosphate; Glycerol 3-phosphate; Hydrogen Ion; LPA(18:3(9Z,12Z,15Z)/0:0); NAD; NADH; Nervonoyl-CoA; PA(18:3(9Z,12Z,15Z)/22:4(7Z,10Z,13Z,16Z)); Phosphate; TG(18:3(9Z,12Z,15Z)/22:4(7Z,10Z,13Z,16Z)/24:1(15Z)); Water; alpha-Linolenoyl-CoA

## Steps
1. NADH + Dihydroxyacetone phosphate + Hydrogen Ion => NAD + Glycerol 3-phosphate; catalyst: Glycerol-3-phosphate dehydrogenase [NAD(+)], cytoplasmic (GPD1)
2. alpha-Linolenoyl-CoA + Glycerol 3-phosphate => Coenzyme A + LPA(18:3(9Z,12Z,15Z)/0:0); catalyst: Dihydroxyacetone phosphate acyltransferase (GNPAT)
3. Transport: LPA(18:3(9Z,12Z,15Z)/0:0) [Mitochondrial Outer Membrane] => LPA(18:3(9Z,12Z,15Z)/0:0) [Endoplasmic Reticulum Membrane]
4. LPA(18:3(9Z,12Z,15Z)/0:0) + Adrenoyl-CoA => Coenzyme A + PA(18:3(9Z,12Z,15Z)/22:4(7Z,10Z,13Z,16Z)); catalyst: 1-acyl-sn-glycerol-3-phosphate acyltransferase alpha (AGPAT1)
5. Water + PA(18:3(9Z,12Z,15Z)/22:4(7Z,10Z,13Z,16Z)) => DG(18:3(9Z,12Z,15Z)/22:4(7Z,10Z,13Z,16Z)/0:0) + Phosphate; catalyst: Lipin 1 (LPIN1)
6. Nervonoyl-CoA + DG(18:3(9Z,12Z,15Z)/22:4(7Z,10Z,13Z,16Z)/0:0) => Coenzyme A + TG(18:3(9Z,12Z,15Z)/22:4(7Z,10Z,13Z,16Z)/24:1(15Z)); catalyst: Diacylglycerol O-acyltransferase 1 (DGAT1)

## Linked pathways
Glycolysis via Dihydroxyacetone phosphate